Purine metabolism in Alistipes finegoldii
Subsystem of 214856.0 (lanl/friendlyNets), a genome-scale metabolic model of Alistipes finegoldii. It holds 59 reactions and 43 genes.
The model file names no subsystems; reactions are grouped by the subsystem or pathway that their identifiers have in BiGG, VMH, KEGG or MetaCyc, so a group may be only a fragment of its pathway.

- XTP + H2O -> XMP + PPi + 2 H+ in the cytosol. XTP pyrophosphohydrolase (EC 3.6.1.-, 3.6.1.19, 3.6.1.66), encoded by BDF63974.1.
- H2O + ATP + L-Glutamine + XMP -> PPi + AMP + L-Glutamate + 3 H+ + GMP in the cytosol. Xanthosine-5'-phosphate:L-glutamine amido-ligase (AMP-forming) (EC 6.3.5.2), encoded by BDF62701.1 or BDF62701.1.
- GMP + H2O -> Guanosine + Phosphate in the cytosol. Guanosine 5'-monophosphate phosphohydrolase (EC 3.1.3.5), encoded by BDF63819.1 or BDF64356.1.
- Phosphate + Guanosine <-> Guanine + Ribose 1-phosphate in the cytosol. guanosine:phosphate alpha-D-ribosyltransferase (EC 2.4.2.1, 2.4.2.15), encoded by BDF65864.1 or BDF62955.1.
- PRPP + Guanine -> PPi + H+ + GMP in the cytosol. GMP:diphosphate 5-phospho-alpha-D-ribosyltransferase (EC 2.4.2.22, 2.4.2.7, 2.4.2.8), encoded by BDF65325.1.
- ATP + H+ + GMP <-> ADP + GDP in the cytosol. ATP:GMP phosphotransferase (EC 2.7.4.8), encoded by BDF66001.1.
- Phosphate + Deoxyguanosine <-> Guanine + deoxyribose-1-phosphate in the cytosol. Deoxyguanosine:orthophosphate ribosyltransferase (EC 2.4.2.1, 2.4.2.4), encoded by BDF65864.1 or BDF62955.1.
- H2O + Guanosine <-> D-Ribose + Guanine in the cytosol. Guanosine ribohydrolase (EC 3.2.2.1, 3.2.2.8), encoded by BDF64802.1 or BDF66006.1 or BDF62799.1.
- Xanthosine + H2O <-> D-Ribose + XAN in the cytosol. Xanthosine ribohydrolase (EC 3.2.2.1, 3.2.2.8), encoded by BDF64802.1 or BDF66006.1 or BDF62799.1.
- H2O + Inosine <-> D-Ribose + HYXN in the cytosol. Inosine ribohydrolase (EC 3.2.2.1, 3.2.2.2, 3.2.2.8), encoded by BDF64802.1 or BDF66006.1 or BDF62799.1.
- PRPP + HYXN -> IMP + PPi + H+ in the cytosol. IMP:diphosphate phospho-D-ribosyltransferase (EC 2.4.2.8), encoded by BDF65325.1.
- GTP + L-Aspartate + IMP -> Phosphate + GDP + 2 H+ + Adenylosuccinate in the cytosol. IMP:L-aspartate ligase (GDP-forming) (EC 6.3.4.4), encoded by BDF65587.1.
- Adenylosuccinate <-> Fumarate + AMP in the cytosol. N6-(1,2-dicarboxyethyl)AMP AMP-lyase (fumarate-forming) (EC 4.3.2.2), encoded by BDF64727.1 or BDF64727.1.
- SAICAR <-> H+ + Fumarate + AICAR in the cytosol. 1-(5'-Phosphoribosyl)-5-amino-4-(N-succinocarboxamide)-imidazole AMP-lyase (EC 4.3.2.2), encoded by BDF64727.1.
- 10-Formyltetrahydrofolate + AICAR <-> Tetrahydrofolate + FAICAR in the cytosol. 10-Formyltetrahydrofolate:5'-phosphoribosyl-5-amino-4-imidazolecarboxamide formyltransferase (EC 2.1.2.3), encoded by BDF63065.1.
- 10-Formyltetrahydrofolate + GAR <-> H+ + Tetrahydrofolate + N-Formyl-GAR in the cytosol. 10-Formyltetrahydrofolate:5'-phosphoribosylglycinamide formyltransferase (EC 2.1.2.2), encoded by BDF63067.1.
- H2O + ATP + L-Glutamine + N-Formyl-GAR -> ADP + Phosphate + L-Glutamate + H+ + 5'-Phosphoribosylformylglycinamidine in the cytosol. 5'-Phosphoribosylformylglycinamide:L-glutamine amido-ligase (ADP-forming) (EC 6.3.5.3), encoded by BDF63072.1 and BDF63072.1.
- 5'-Phosphoribosylformylglycinamidine + ATP -> AIR + ADP + Phosphate + H+ in the cytosol. 2-(Formamido)-N1-(5-phosphoribosyl)acetamidine cyclo-ligase (ADP-forming) (EC 6.3.3.1), encoded by BDF63068.1.
- ATP + H2CO3 + AIR -> ADP + Phosphate + H+ + 5-phosphoribosyl-5-carboxyaminoimidazole in the cytosol. 5-amino-1-(5-phospho-D-ribosyl)imidazole:carbon-dioxide ligase (ADP-forming) (EC 6.3.4.18), encoded by BDF63073.1.
- 5-phosphoribosyl-5-carboxyaminoimidazole <-> 5'-Phosphoribosyl-4-carboxy-5-aminoimidazole in the cytosol. 5-carboxyamino-1-(5-phospho-D-ribosyl)imidazole carboxymutase (EC 5.4.99.18), encoded by BDF63074.1.
- 5'-Phosphoribosyl-4-carboxy-5-aminoimidazole + ATP + L-Aspartate -> SAICAR + ADP + Phosphate + H+ in the cytosol. 1-(5-Phosphoribosyl)-5-amino-4-carboxyimidazole:L-aspartate ligase (ADP-forming) (EC 6.3.2.6), encoded by BDF63070.1.
- H2O + IMP <-> FAICAR in the cytosol. IMP 1,2-hydrolase (decyclizing) (EC 2.1.2.3, 3.5.4.10), encoded by BDF63065.1.
- H2O + IMP -> Phosphate + Inosine in the cytosol. Inosine 5'-monophosphate phosphohydrolase (EC 3.1.3.5, 3.1.3.99), encoded by BDF63819.1 or BDF64356.1.
- Inosine + Phosphate <-> Ribose 1-phosphate + HYXN in the cytosol. inosine:phosphate alpha-D-ribosyltransferase (EC 2.4.2.1, 2.4.2.15), encoded by BDF65864.1 or BDF62955.1.
- Phosphate + Deoxyinosine <-> HYXN + deoxyribose-1-phosphate in the cytosol. Deoxyinosine:orthophosphate ribosyltransferase (EC 2.4.2.1, 2.4.2.4), encoded by BDF65864.1 or BDF62955.1.
- Phosphate + Deoxyadenosine <-> deoxyribose-1-phosphate + Adenine in the cytosol. Deoxyadenosine:orthophosphate ribosyltransferase (EC 2.4.2.1), encoded by BDF65864.1 or BDF62955.1.
- Phosphate + Adenosine <-> Adenine + Ribose 1-phosphate in the cytosol. Adenosine:phosphate alpha-D-ribosyltransferase (EC 2.4.2.1), encoded by BDF65864.1 or BDF62955.1.
- ribose-5-phosphate + Adenine -> H2O + AMP in the cytosol. AMP phosphoribohydrolase (EC 3.2.2.4), no gene assigned.
- Phosphate + Xanthosine <-> XAN + Ribose 1-phosphate in the cytosol. Xanthosine:orthophosphate ribosyltransferase (EC 2.4.2.-, 2.4.2.1), encoded by BDF65864.1 or BDF62955.1.
- H2O + NAD + IMP <-> NADH + H+ + XMP in the cytosol. IMP:NAD+ oxidoreductase (EC 1.1.1.205), encoded by BDF62703.1.
- H2O + XMP -> Phosphate + Xanthosine in the cytosol. Xanthosine 5'-phosphate phosphohydrolase (EC 3.1.3.5), encoded by BDF64356.1 or BDF63819.1.
- Guanosine 3',5'-bis(diphosphate) + H2O -> GDP + PPi in the cytosol. guanosine-3',5'-bis(diphosphate) 3'-diphosphohydrolase (EC 3.1.7.2), encoded by BDF62523.1 or BDF63793.1.
- ITP + H2O -> PPi + 2 H+ + IMP in the cytosol. Inosine 5'-triphosphate pyrophosphohydrolase (EC 3.6.1.-, 3.6.1.19, 3.6.1.8), encoded by BDF63974.1.
- ATP + AMP + H+ <-> 2 ADP in the cytosol. ATP:AMP phosphotransferase (EC 2.7.4.3), encoded by BDF64365.1.
- GTP + trdrd -> H2O + dGTP + trdox in the cytosol. 2'-Deoxyguanosine 5'-triphosphate:oxydized-thioredoxin 2'-oxidoreductase (EC 1.17.4.2), encoded by BDF63121.1.
- dGTP + Pyruvate <-> dGDP + Phosphoenolpyruvate + H+ in the cytosol. dGTP:pyruvate 2-O-phosphotransferase (EC 2.7.1.40), encoded by BDF65330.1.
- Pyruvate + dATP <-> Phosphoenolpyruvate + H+ + dADP in the cytosol. dATP:pyruvate 2-O-phosphotransferase (EC 2.7.1.40), encoded by BDF65330.1.
- ATP + H+ + dAMP <-> ADP + dADP in the cytosol. ATP:dAMP phosphotransferase (EC 2.7.4.11, 2.7.4.3), encoded by BDF64365.1.
- ATP + H+ + dGMP <-> ADP + dGDP in the cytosol. ATP:(d)GMP phosphotransferase (EC 2.7.4.12, 2.7.4.8), encoded by BDF66001.1.
- H2O + dGTP -> PPi + 2 H+ + dGMP in the cytosol. 2'-Deoxyguanosine 5'-triphosphate diphosphohydrolase (EC 3.6.1.-, 3.6.1.19), encoded by BDF65902.1.
- dGMP + H2O -> Deoxyguanosine + Phosphate in the cytosol. 2'-Deoxyguanosine 5'-monophosphate phosphohydrolase (EC 3.1.3.5), encoded by BDF63819.1 or BDF64356.1.
- ATP + Deoxyguanosine -> ADP + H+ + dGMP in the cytosol. ATP:deoxyguanosine 5'-phosphotransferase (EC 2.7.1.113), encoded by BDF65309.1 and BDF65309.1.
- H2O + L-Glutamine + PRPP -> 5-Phosphoribosylamine + PPi + L-Glutamate + H+ in the cytosol. 5-phosphoribosylamine:diphosphate phospho-alpha-D-ribosyltransferase (glutamate-amidating) (EC 2.4.2.14), encoded by BDF63069.1.
- ATP + Glycine + 5-Phosphoribosylamine -> ADP + Phosphate + H+ + GAR in the cytosol. 5-Phospho-D-ribosylamine:glycine ligase (ADP-forming) (EC 6.3.4.13), encoded by BDF63064.1.
- H2O + AMP -> Phosphate + Adenosine in the cytosol. Adenosine 5'-monophosphate phosphohydrolase (EC 3.1.3.5), encoded by BDF63819.1 or BDF64356.1.
- ADPribose + H2O -> AMP + 2 H+ + ribose-5-phosphate in the cytosol. ADPribose ribophosphohydrolase (EC 3.6.1.-, 3.6.1.13, 3.6.1.21), encoded by BDF65226.1.
- Pyruvate + GTP -> GDP + Phosphoenolpyruvate + H+ in the cytosol. GTP:pyruvate 2-O-phosphotransferase (EC 2.7.1.40), encoded by BDF65330.1.
- ATP + GTP -> Guanosine 5'-triphosphate,3'-diphosphate + AMP + 2 H+ in the cytosol. ATP:GTP 3'-diphosphotransferase (EC 2.7.6.5), encoded by BDF62523.1 or BDF63793.1.
- H2O + 2 H+ + Urea -> CO2 + 2 NH3 in the cytosol. Urea amidohydrolase (EC 3.5.1.5), encoded by (BDF63276.1 and BDF63275.1 and BDF63274.1) or (BDF63279.1 and BDF63280.1 and BDF63278.1 and BDF63277.1).
- H2O + GTP -> Phosphate + GDP + H+ in the cytosol. GTP phosphohydrolase (vesicle-releasing) (EC 3.6.1.15, 3.6.1.5, 3.6.5.1), encoded by BDF64242.1.
- H2O + GTP -> PPi + 2 H+ + GMP in the cytosol. GTP diphosphohydrolase (diphosphate-forming) (EC 3.6.1.19, 3.6.1.8), encoded by BDF65902.1.
- GDP + trdrd -> H2O + dGDP + trdox in the cytosol. 2'-Deoxyguanosine 5'-diphosphate:oxidized-thioredoxin 2'-oxidoreductase (EC 1.17.4.1), encoded by BDF65876.1 or BDF65549.1 or BDF65405.1 or BDF64829.1.
- H2O + ATP -> PPi + AMP + 2 H+ in the cytosol. ATP diphosphohydrolase (diphosphate-forming) (EC 3.6.1.8), encoded by BDF65902.1.
- dITP + H2O -> dIMP + PPi + 2 H+ in the cytosol. 2'-Deoxyinosine-5'-triphosphate pyrophosphohydrolase (EC 3.6.1.-, 3.6.1.19), encoded by BDF63974.1.
- ATP + trdrd -> H2O + dATP + trdox in the cytosol. 2'-Deoxyadenosine 5'-triphosphate:oxydized-thioredoxin 2'-oxidoreductase (EC 1.17.4.2), encoded by BDF63121.1.
- 5-Hydroxy-2-oxo-4-ureido-2,5-dihydro-1H-imidazole-5-carboxylate -> (R)-Allantoin + CO2 in the cytosol. rxn04457, no gene assigned.
- ATP + GDP -> ADP + GTP in the cytosol. ATP:GDP phosphotransferase (EC 2.7.4.6), no gene assigned.
- ATP + Deoxyadenosine -> dAMP + ADP + H+ in the cytosol. ATP:deoxyadenosine 5'-phosphotransferase (EC 2.7.1.76), encoded by BDF65309.1 and BDF65309.1.
- H2O + dAMP -> Phosphate + Deoxyadenosine in the cytosol. 2'-Deoxyadenosine 5'-monophosphate phosphohydrolase (EC 3.1.3.5), encoded by BDF63819.1 or BDF64356.1.

Genes: BDF65325.1, BDF65864.1, BDF62955.1, BDF64727.1, BDF63974.1, BDF62523.1, BDF63793.1, BDF64365.1, BDF63819.1, BDF64356.1, BDF65330.1, BDF62701.1, BDF63121.1, BDF65309.1, BDF64802.1, BDF66006.1, BDF62799.1, BDF63069.1, BDF65587.1, BDF66001.1, BDF63070.1, BDF63065.1, BDF63074.1, BDF65226.1, BDF63064.1, BDF63276.1, BDF63275.1, BDF63274.1, BDF63279.1, BDF63280.1, BDF63278.1, BDF63277.1, BDF63068.1, BDF62703.1, BDF64242.1, BDF65902.1, BDF63072.1, BDF65876.1, BDF65549.1, BDF65405.1, BDF64829.1, BDF63073.1, BDF63067.1